# Metabolic pathways - Bradyrhizobium japonicum USDA 6 (part 1 of 6)
KEGG pathway bju01100
Organism: Bradyrhizobium japonicum USDA 6 (Prokaryotes > Bacteria > Alphaproteobacteria > Bradyrhizobium)
Genes are placed on KEGG's reference pathway by orthology. The organism may not use every step.
Only part of this genome's gene assignments is listed here.
Class: Pathway map

Fatty acid biosynthesis, elongation (module M00083, complete in this genome):
1. Acetyl-[acyl-carrier protein] + Malonyl-[acyl-carrier protein] <=> Acetoacetyl-[acp]. Acetyl-[acyl-carrier protein] + Malonyl-[acyl-carrier protein] <=> Acetoacetyl-[acp] + CO2 + Acyl-carrier protein (R04355, EC 2.3.1.41). Catalysed by 3-oxoacyl-[acyl-carrier-protein] synthase I: BJ6T_07740.
2. Acetoacetyl-[acp] <=> (3R)-3-Hydroxybutanoyl-[acyl-carrier protein]. (3R)-3-Hydroxybutanoyl-[acyl-carrier protein] + NADP+ <=> Acetoacetyl-[acp] + NADPH + H+ (R04533, EC 1.1.1.100). Catalysed by 3-oxoacyl-[acyl-carrier protein] reductase: BJ6T_29010, BJ6T_85650.
3. (3R)-3-Hydroxybutanoyl-[acyl-carrier protein] <=> But-2-enoyl-[acyl-carrier protein]. (3R)-3-Hydroxybutanoyl-[acyl-carrier protein] <=> But-2-enoyl-[acyl-carrier protein] + H2O (R04428, EC 4.2.1.59). Catalysed by 3-hydroxyacyl-[acyl-carrier protein] dehydratase / trans-2-decenoyl-[acyl-carrier protein] isomerase: BJ6T_54720; 3-hydroxyacyl-[acyl-carrier-protein] dehydratase: BJ6T_60530.
4. But-2-enoyl-[acyl-carrier protein] <=> Butyryl-[acp]. Butyryl-[acp] + NAD+ <=> But-2-enoyl-[acyl-carrier protein] + NADH + H+ (R04429, EC 1.3.1.9). Catalysed by enoyl-[acyl-carrier protein] reductase I: BJ6T_51530. Alternatively: Butyryl-[acp] + NADP+ <=> But-2-enoyl-[acyl-carrier protein] + NADPH + H+ (R04430, EC 1.3.1.10). Catalysed by enoyl-[acyl-carrier protein] reductase I: BJ6T_51530.
5. Butyryl-[acp] + Malonyl-[acyl-carrier protein] <=> 3-Oxohexanoyl-[acp]. Butyryl-[acp] + Malonyl-[acyl-carrier protein] <=> 3-Oxohexanoyl-[acp] + CO2 + Acyl-carrier protein (R04952, EC 2.3.1.41). Catalysed by 3-oxoacyl-[acyl-carrier-protein] synthase I: BJ6T_07740.
6. 3-Oxohexanoyl-[acp] <=> (3R)-3-Hydroxyhexanoyl-[acyl-carrier protein]. (3R)-3-Hydroxyhexanoyl-[acyl-carrier protein] + NADP+ <=> 3-Oxohexanoyl-[acp] + NADPH + H+ (R04953, EC 1.1.1.100). Catalysed by 3-oxoacyl-[acyl-carrier protein] reductase: BJ6T_29010, BJ6T_85650.
7. (3R)-3-Hydroxyhexanoyl-[acyl-carrier protein] <=> trans-Hex-2-enoyl-[acp]. (3R)-3-Hydroxyhexanoyl-[acyl-carrier protein] <=> trans-Hex-2-enoyl-[acp] + H2O (R04954, EC 4.2.1.59). Catalysed by 3-hydroxyacyl-[acyl-carrier protein] dehydratase / trans-2-decenoyl-[acyl-carrier protein] isomerase: BJ6T_54720; 3-hydroxyacyl-[acyl-carrier-protein] dehydratase: BJ6T_60530.
8. trans-Hex-2-enoyl-[acp] <=> Hexanoyl-[acp]. Hexanoyl-[acp] + NAD+ <=> trans-Hex-2-enoyl-[acp] + NADH + H+ (R04955, EC 1.3.1.9). Catalysed by enoyl-[acyl-carrier protein] reductase I: BJ6T_51530. Alternatively: Hexanoyl-[acp] + NADP+ <=> trans-Hex-2-enoyl-[acp] + NADPH + H+ (R04956, EC 1.3.1.10). Catalysed by enoyl-[acyl-carrier protein] reductase I: BJ6T_51530.
9. Hexanoyl-[acp] + Malonyl-[acyl-carrier protein] <=> 3-Oxooctanoyl-[acp]. Hexanoyl-[acp] + Malonyl-[acyl-carrier protein] <=> 3-Oxooctanoyl-[acp] + CO2 + Acyl-carrier protein (R04957, EC 2.3.1.41). Catalysed by 3-oxoacyl-[acyl-carrier-protein] synthase I: BJ6T_07740.
10. 3-Oxooctanoyl-[acp] <=> (3R)-3-Hydroxyoctanoyl-[acyl-carrier protein]. (3R)-3-Hydroxyoctanoyl-[acyl-carrier protein] + NADP+ <=> 3-Oxooctanoyl-[acp] + NADPH + H+ (R04536, EC 1.1.1.100). Catalysed by 3-oxoacyl-[acyl-carrier protein] reductase: BJ6T_29010, BJ6T_85650.
11. (3R)-3-Hydroxyoctanoyl-[acyl-carrier protein] <=> trans-Oct-2-enoyl-[acp]. (3R)-3-Hydroxyoctanoyl-[acyl-carrier protein] <=> trans-Oct-2-enoyl-[acp] + H2O (R04537, EC 4.2.1.59). Catalysed by 3-hydroxyacyl-[acyl-carrier protein] dehydratase / trans-2-decenoyl-[acyl-carrier protein] isomerase: BJ6T_54720; 3-hydroxyacyl-[acyl-carrier-protein] dehydratase: BJ6T_60530.
12. trans-Oct-2-enoyl-[acp] <=> Octanoyl-[acp]. Octanoyl-[acp] + NAD+ <=> trans-Oct-2-enoyl-[acp] + NADH + H+ (R04958, EC 1.3.1.9). Catalysed by enoyl-[acyl-carrier protein] reductase I: BJ6T_51530. Alternatively: Octanoyl-[acp] + NADP+ <=> trans-Oct-2-enoyl-[acp] + NADPH + H+ (R04959, EC 1.3.1.10). Catalysed by enoyl-[acyl-carrier protein] reductase I: BJ6T_51530.
13. Octanoyl-[acp] + Malonyl-[acyl-carrier protein] <=> 3-Oxodecanoyl-[acp]. Octanoyl-[acp] + Malonyl-[acyl-carrier protein] <=> 3-Oxodecanoyl-[acp] + CO2 + Acyl-carrier protein (R04960, EC 2.3.1.41). Catalysed by 3-oxoacyl-[acyl-carrier-protein] synthase I: BJ6T_07740.
14. 3-Oxodecanoyl-[acp] <=> (3R)-3-Hydroxydecanoyl-[acyl-carrier protein]. (3R)-3-Hydroxydecanoyl-[acyl-carrier protein] + NADP+ <=> 3-Oxodecanoyl-[acp] + NADPH (R04534, EC 1.1.1.100). Catalysed by 3-oxoacyl-[acyl-carrier protein] reductase: BJ6T_29010, BJ6T_85650.
15. (3R)-3-Hydroxydecanoyl-[acyl-carrier protein] <=> trans-Dec-2-enoyl-[acp]. (3R)-3-Hydroxydecanoyl-[acyl-carrier protein] <=> trans-Dec-2-enoyl-[acp] + H2O (R04535, EC 4.2.1.59). Catalysed by 3-hydroxyacyl-[acyl-carrier protein] dehydratase / trans-2-decenoyl-[acyl-carrier protein] isomerase: BJ6T_54720; 3-hydroxyacyl-[acyl-carrier-protein] dehydratase: BJ6T_60530.
16. trans-Dec-2-enoyl-[acp] <=> Decanoyl-[acp]. Decanoyl-[acp] + NAD+ <=> trans-Dec-2-enoyl-[acp] + NADH + H+ (R04961, EC 1.3.1.9). Catalysed by enoyl-[acyl-carrier protein] reductase I: BJ6T_51530. Alternatively: Decanoyl-[acp] + NADP+ <=> trans-Dec-2-enoyl-[acp] + NADPH + H+ (R04962, EC 1.3.1.10). Catalysed by enoyl-[acyl-carrier protein] reductase I: BJ6T_51530.
17. Decanoyl-[acp] + Malonyl-[acyl-carrier protein] <=> 3-Oxododecanoyl-[acp]. Decanoyl-[acp] + Malonyl-[acyl-carrier protein] <=> 3-Oxododecanoyl-[acp] + CO2 + Acyl-carrier protein (R04963, EC 2.3.1.41). Catalysed by 3-oxoacyl-[acyl-carrier-protein] synthase I: BJ6T_07740.
18. 3-Oxododecanoyl-[acp] <=> (3R)-3-Hydroxydodecanoyl-[acyl-carrier protein]. (3R)-3-Hydroxydodecanoyl-[acyl-carrier protein] + NADP+ <=> 3-Oxododecanoyl-[acp] + NADPH + H+ (R04964, EC 1.1.1.100). Catalysed by 3-oxoacyl-[acyl-carrier protein] reductase: BJ6T_29010, BJ6T_85650.
19. (3R)-3-Hydroxydodecanoyl-[acyl-carrier protein] <=> trans-Dodec-2-enoyl-[acp]. (3R)-3-Hydroxydodecanoyl-[acyl-carrier protein] <=> trans-Dodec-2-enoyl-[acp] + H2O (R04965, EC 4.2.1.59). Catalysed by 3-hydroxyacyl-[acyl-carrier protein] dehydratase / trans-2-decenoyl-[acyl-carrier protein] isomerase: BJ6T_54720; 3-hydroxyacyl-[acyl-carrier-protein] dehydratase: BJ6T_60530.
20. trans-Dodec-2-enoyl-[acp] <=> Dodecanoyl-[acyl-carrier protein]. Dodecanoyl-[acyl-carrier protein] + NAD+ <=> trans-Dodec-2-enoyl-[acp] + NADH + H+ (R04724, EC 1.3.1.9). Catalysed by enoyl-[acyl-carrier protein] reductase I: BJ6T_51530. Alternatively: Dodecanoyl-[acyl-carrier protein] + NADP+ <=> trans-Dodec-2-enoyl-[acp] + NADPH + H+ (R04725, EC 1.3.1.10). Catalysed by enoyl-[acyl-carrier protein] reductase I: BJ6T_51530.
21. Dodecanoyl-[acyl-carrier protein] + Malonyl-[acyl-carrier protein] <=> 3-Oxotetradecanoyl-[acp]. Dodecanoyl-[acyl-carrier protein] + Malonyl-[acyl-carrier protein] <=> 3-Oxotetradecanoyl-[acp] + CO2 + Acyl-carrier protein (R04726, EC 2.3.1.41). Catalysed by 3-oxoacyl-[acyl-carrier-protein] synthase I: BJ6T_07740.
22. 3-Oxotetradecanoyl-[acp] <=> (3R)-3-Hydroxytetradecanoyl-[acyl-carrier protein]. (3R)-3-Hydroxytetradecanoyl-[acyl-carrier protein] + NADP+ <=> 3-Oxotetradecanoyl-[acp] + NADPH + H+ (R04566, EC 1.1.1.100). Catalysed by 3-oxoacyl-[acyl-carrier protein] reductase: BJ6T_29010, BJ6T_85650.
23. (3R)-3-Hydroxytetradecanoyl-[acyl-carrier protein] <=> trans-Tetradec-2-enoyl-[acp]. (3R)-3-Hydroxytetradecanoyl-[acyl-carrier protein] <=> trans-Tetradec-2-enoyl-[acp] + H2O (R04568, EC 4.2.1.59). Catalysed by 3-hydroxyacyl-[acyl-carrier protein] dehydratase / trans-2-decenoyl-[acyl-carrier protein] isomerase: BJ6T_54720; 3-hydroxyacyl-[acyl-carrier-protein] dehydratase: BJ6T_60530.
24. trans-Tetradec-2-enoyl-[acp] <=> Tetradecanoyl-[acp]. Tetradecanoyl-[acp] + NAD+ <=> trans-Tetradec-2-enoyl-[acp] + NADH + H+ (R04966, EC 1.3.1.9). Catalysed by enoyl-[acyl-carrier protein] reductase I: BJ6T_51530. Alternatively: Tetradecanoyl-[acp] + NADP+ <=> trans-Tetradec-2-enoyl-[acp] + NADPH + H+ (R04967, EC 1.3.1.10). Catalysed by enoyl-[acyl-carrier protein] reductase I: BJ6T_51530.
25. Tetradecanoyl-[acp] + Malonyl-[acyl-carrier protein] <=> 3-Oxohexadecanoyl-[acp]. Tetradecanoyl-[acp] + Malonyl-[acyl-carrier protein] <=> 3-Oxohexadecanoyl-[acp] + CO2 + Acyl-carrier protein (R04968, EC 2.3.1.41). Catalysed by 3-oxoacyl-[acyl-carrier-protein] synthase I: BJ6T_07740.
26. 3-Oxohexadecanoyl-[acp] <=> (3R)-3-Hydroxypalmitoyl-[acyl-carrier protein]. (3R)-3-Hydroxypalmitoyl-[acyl-carrier protein] + NADP+ <=> 3-Oxohexadecanoyl-[acp] + NADPH + H+ (R04543, EC 1.1.1.100). Catalysed by 3-oxoacyl-[acyl-carrier protein] reductase: BJ6T_29010, BJ6T_85650.
27. (3R)-3-Hydroxypalmitoyl-[acyl-carrier protein] <=> trans-Hexadec-2-enoyl-[acp]. (3R)-3-Hydroxypalmitoyl-[acyl-carrier protein] <=> trans-Hexadec-2-enoyl-[acp] + H2O (R04544, EC 4.2.1.59). Catalysed by 3-hydroxyacyl-[acyl-carrier protein] dehydratase / trans-2-decenoyl-[acyl-carrier protein] isomerase: BJ6T_54720; 3-hydroxyacyl-[acyl-carrier-protein] dehydratase: BJ6T_60530.
28. trans-Hexadec-2-enoyl-[acp] <=> Hexadecanoyl-[acp]. Hexadecanoyl-[acp] + NAD+ <=> trans-Hexadec-2-enoyl-[acp] + NADH + H+ (R04969, EC 1.3.1.9). Catalysed by enoyl-[acyl-carrier protein] reductase I: BJ6T_51530. Alternatively: Hexadecanoyl-[acp] + NADP+ <=> trans-Hexadec-2-enoyl-[acp] + NADPH + H+ (R04970, EC 1.3.1.10). Catalysed by enoyl-[acyl-carrier protein] reductase I: BJ6T_51530.

beta-Oxidation (module M00087, complete in this genome):
1. Palmitoyl-CoA <=> trans-Hexadec-2-enoyl-CoA. Palmitoyl-CoA + FAD <=> trans-Hexadec-2-enoyl-CoA + FADH2 (R01279, EC 1.3.8.7). Catalysed by acyl-CoA dehydrogenase: BJ6T_01530, BJ6T_09780, BJ6T_26260, BJ6T_43610, BJ6T_62040.
2. trans-Hexadec-2-enoyl-CoA <=> (S)-3-Hydroxyhexadecanoyl-CoA. (S)-3-Hydroxyhexadecanoyl-CoA <=> trans-Hexadec-2-enoyl-CoA + H2O (R04738, EC 4.2.1.17). Catalysed by enoyl-CoA hydratase: BJ6T_67310; 3-hydroxyacyl-CoA dehydrogenase / enoyl-CoA hydratase / 3-hydroxybutyryl-CoA epimerase: BJ6T_74090, BJ6T_87130.
3. (S)-3-Hydroxyhexadecanoyl-CoA <=> 3-Oxopalmitoyl-CoA. (S)-3-Hydroxyhexadecanoyl-CoA + NAD+ <=> 3-Oxopalmitoyl-CoA + NADH + H+ (R04737, EC 1.1.1.35). Catalysed by 3-hydroxyacyl-CoA dehydrogenase / enoyl-CoA hydratase / 3-hydroxybutyryl-CoA epimerase: BJ6T_74090, BJ6T_87130.
4. 3-Oxopalmitoyl-CoA <=> Tetradecanoyl-CoA + Acetyl-CoA. Reaction R03991.
5. Tetradecanoyl-CoA <=> trans-Tetradec-2-enoyl-CoA. Tetradecanoyl-CoA + FAD <=> trans-Tetradec-2-enoyl-CoA + FADH2 (R03990, EC 1.3.8.7). Catalysed by acyl-CoA dehydrogenase: BJ6T_01530, BJ6T_09780, BJ6T_26260, BJ6T_43610, BJ6T_62040.
6. trans-Tetradec-2-enoyl-CoA <=> (S)-3-Hydroxytetradecanoyl-CoA. (S)-3-Hydroxytetradecanoyl-CoA <=> trans-Tetradec-2-enoyl-CoA + H2O (R04740, EC 4.2.1.17). Catalysed by enoyl-CoA hydratase: BJ6T_67310; 3-hydroxyacyl-CoA dehydrogenase / enoyl-CoA hydratase / 3-hydroxybutyryl-CoA epimerase: BJ6T_74090, BJ6T_87130.
7. (S)-3-Hydroxytetradecanoyl-CoA <=> 3-Oxotetradecanoyl-CoA. (S)-3-Hydroxytetradecanoyl-CoA + NAD+ <=> 3-Oxotetradecanoyl-CoA + NADH (R04739, EC 1.1.1.35). Catalysed by 3-hydroxyacyl-CoA dehydrogenase / enoyl-CoA hydratase / 3-hydroxybutyryl-CoA epimerase: BJ6T_74090, BJ6T_87130.
8. 3-Oxotetradecanoyl-CoA <=> Lauroyl-CoA + Acetyl-CoA. Reaction R03858.
9. Lauroyl-CoA <=> 2-trans-Dodecenoyl-CoA. Lauroyl-CoA + FAD <=> 2-trans-Dodecenoyl-CoA + FADH2 (R03857, EC 1.3.8.7). Catalysed by acyl-CoA dehydrogenase: BJ6T_01530, BJ6T_09780, BJ6T_26260, BJ6T_43610, BJ6T_62040.
10. 2-trans-Dodecenoyl-CoA <=> (S)-3-Hydroxydodecanoyl-CoA. (S)-3-Hydroxydodecanoyl-CoA <=> 2-trans-Dodecenoyl-CoA + H2O (R04170, EC 4.2.1.17). Catalysed by enoyl-CoA hydratase: BJ6T_67310; 3-hydroxyacyl-CoA dehydrogenase / enoyl-CoA hydratase / 3-hydroxybutyryl-CoA epimerase: BJ6T_74090, BJ6T_87130.
11. (S)-3-Hydroxydodecanoyl-CoA <=> 3-Oxododecanoyl-CoA. (S)-3-Hydroxydodecanoyl-CoA + NAD+ <=> 3-Oxododecanoyl-CoA + NADH + H+ (R04741, EC 1.1.1.35). Catalysed by 3-hydroxyacyl-CoA dehydrogenase / enoyl-CoA hydratase / 3-hydroxybutyryl-CoA epimerase: BJ6T_74090, BJ6T_87130.
12. 3-Oxododecanoyl-CoA <=> Decanoyl-CoA + Acetyl-CoA. Reaction R04742.
13. Decanoyl-CoA <=> trans-Dec-2-enoyl-CoA. Decanoyl-CoA + FAD <=> trans-Dec-2-enoyl-CoA + FADH2 (R04754, EC 1.3.8.7). Catalysed by acyl-CoA dehydrogenase: BJ6T_01530, BJ6T_09780, BJ6T_26260, BJ6T_43610, BJ6T_62040.
14. trans-Dec-2-enoyl-CoA <=> (S)-Hydroxydecanoyl-CoA. (S)-Hydroxydecanoyl-CoA <=> trans-Dec-2-enoyl-CoA + H2O (R04744, EC 4.2.1.17). Catalysed by enoyl-CoA hydratase: BJ6T_67310; 3-hydroxyacyl-CoA dehydrogenase / enoyl-CoA hydratase / 3-hydroxybutyryl-CoA epimerase: BJ6T_74090, BJ6T_87130.
15. (S)-Hydroxydecanoyl-CoA <=> 3-Oxodecanoyl-CoA. Reaction R04743.
16. 3-Oxodecanoyl-CoA <=> Octanoyl-CoA + Acetyl-CoA. Reaction R03778.
17. Octanoyl-CoA <=> trans-Oct-2-enoyl-CoA. Octanoyl-CoA + FAD <=> trans-Oct-2-enoyl-CoA + FADH2 (R03777, EC 1.3.8.7). Catalysed by acyl-CoA dehydrogenase: BJ6T_01530, BJ6T_09780, BJ6T_26260, BJ6T_43610, BJ6T_62040.
18. trans-Oct-2-enoyl-CoA <=> (S)-3-Hydroxyoctanoyl-CoA. (S)-3-Hydroxyoctanoyl-CoA <=> trans-Oct-2-enoyl-CoA + H2O (R04746, EC 4.2.1.17). Catalysed by enoyl-CoA hydratase: BJ6T_67310; 3-hydroxyacyl-CoA dehydrogenase / enoyl-CoA hydratase / 3-hydroxybutyryl-CoA epimerase: BJ6T_74090, BJ6T_87130.
19. (S)-3-Hydroxyoctanoyl-CoA <=> 3-Oxooctanoyl-CoA. (S)-3-Hydroxyoctanoyl-CoA + NAD+ <=> 3-Oxooctanoyl-CoA + NADH + H+ (R04745, EC 1.1.1.35). Catalysed by 3-hydroxyacyl-CoA dehydrogenase / enoyl-CoA hydratase / 3-hydroxybutyryl-CoA epimerase: BJ6T_74090, BJ6T_87130.
20. 3-Oxooctanoyl-CoA <=> Hexanoyl-CoA + Acetyl-CoA. Reaction R04747.
21. Hexanoyl-CoA <=> trans-Hex-2-enoyl-CoA. Hexanoyl-CoA + FAD <=> trans-Hex-2-enoyl-CoA + FADH2 (R04751, EC 1.3.8.7). Catalysed by acyl-CoA dehydrogenase: BJ6T_01530, BJ6T_09780, BJ6T_26260, BJ6T_43610, BJ6T_62040.
22. trans-Hex-2-enoyl-CoA <=> (S)-Hydroxyhexanoyl-CoA. (S)-Hydroxyhexanoyl-CoA <=> trans-Hex-2-enoyl-CoA + H2O (R04749, EC 4.2.1.17). Catalysed by enoyl-CoA hydratase: BJ6T_67310; 3-hydroxyacyl-CoA dehydrogenase / enoyl-CoA hydratase / 3-hydroxybutyryl-CoA epimerase: BJ6T_74090, BJ6T_87130.
23. (S)-Hydroxyhexanoyl-CoA <=> 3-Oxohexanoyl-CoA. (S)-Hydroxyhexanoyl-CoA + NAD+ <=> 3-Oxohexanoyl-CoA + NADH + H+ (R04748, EC 1.1.1.35). Catalysed by 3-hydroxyacyl-CoA dehydrogenase / enoyl-CoA hydratase / 3-hydroxybutyryl-CoA epimerase: BJ6T_74090, BJ6T_87130.
24. 3-Oxohexanoyl-CoA <=> Butanoyl-CoA + Acetyl-CoA. Acetyl-CoA + Butanoyl-CoA <=> CoA + 3-Oxohexanoyl-CoA (R01177, EC 2.3.1.9). Catalysed by acetyl-CoA C-acetyltransferase: BJ6T_02450, BJ6T_15350, BJ6T_19080, BJ6T_35290, BJ6T_44530, BJ6T_58870, BJ6T_59120, BJ6T_68310, BJ6T_74100, BJ6T_84410, BJ6T_87120.
25. Butanoyl-CoA <=> Crotonoyl-CoA. Butanoyl-CoA + FAD <=> FADH2 + Crotonoyl-CoA (R01175, EC 1.3.8.7). Catalysed by acyl-CoA dehydrogenase: BJ6T_01530, BJ6T_09780, BJ6T_26260, BJ6T_43610, BJ6T_62040.
26. Crotonoyl-CoA <=> (S)-3-Hydroxybutanoyl-CoA. (S)-3-Hydroxybutanoyl-CoA <=> Crotonoyl-CoA + H2O (R03026, EC 4.2.1.150, 4.2.1.17). Catalysed by enoyl-CoA hydratase: BJ6T_67310; short-chain-enoyl-CoA hydratase: BJ6T_41510; 3-hydroxyacyl-CoA dehydrogenase / enoyl-CoA hydratase / 3-hydroxybutyryl-CoA epimerase: BJ6T_74090, BJ6T_87130.
27. (S)-3-Hydroxybutanoyl-CoA <=> Acetoacetyl-CoA. (S)-3-Hydroxybutanoyl-CoA + NAD+ <=> Acetoacetyl-CoA + NADH + H+ (R01975, EC 1.1.1.35). Catalysed by 3-hydroxyacyl-CoA dehydrogenase / enoyl-CoA hydratase / 3-hydroxybutyryl-CoA epimerase: BJ6T_74090, BJ6T_87130.
28. Acetoacetyl-CoA <=> Acetyl-CoA. 2 Acetyl-CoA <=> CoA + Acetoacetyl-CoA (R00238, EC 2.3.1.9). Catalysed by acetyl-CoA C-acetyltransferase: BJ6T_02450, BJ6T_15350, BJ6T_19080, BJ6T_35290, BJ6T_44530, BJ6T_58870, BJ6T_59120, BJ6T_68310, BJ6T_74100, BJ6T_84410, BJ6T_87120.

Citrate cycle (TCA cycle, Krebs cycle) (module M00009, complete in this genome):
1. Acetyl-CoA + Oxaloacetate <=> Citrate. Citrate + CoA <=> Acetyl-CoA + H2O + Oxaloacetate (R00351, EC 2.3.3.1). Catalysed by citrate synthase: BJ6T_01950, BJ6T_01960, BJ6T_48720.
2. Citrate <=> Isocitrate. Citrate <=> cis-Aconitate + H2O (R01325, EC 4.2.1.3). Catalysed by aconitate hydratase: BJ6T_04350. Then: Isocitrate <=> cis-Aconitate + H2O (R01900, EC 4.2.1.3). Catalysed by aconitate hydratase: BJ6T_04350. Alternatively: Citrate <=> Isocitrate (R01324, EC 4.2.1.3). Catalysed by aconitate hydratase: BJ6T_04350.
3. Isocitrate <=> 2-Oxoglutarate. Isocitrate + NADP+ <=> Oxalosuccinate + NADPH + H+ (R01899, EC 1.1.1.42). Catalysed by isocitrate dehydrogenase: BJ6T_39880. Then: Oxalosuccinate <=> 2-Oxoglutarate + CO2 (R00268, EC 1.1.1.42). Catalysed by isocitrate dehydrogenase: BJ6T_39880. Alternatively: Isocitrate + NADP+ <=> 2-Oxoglutarate + CO2 + NADPH + H+ (R00267, EC 1.1.1.42). Catalysed by isocitrate dehydrogenase: BJ6T_39880.
4. 2-Oxoglutarate + Enzyme N6-(lipoyl)lysine => [Dihydrolipoyllysine-residue succinyltransferase] S-succinyldihydrolipoyllysine. 2-Oxoglutarate + Thiamin diphosphate <=> 3-Carboxy-1-hydroxypropyl-ThPP + CO2 (R00621, EC 1.2.4.2). Catalysed by 2-oxoglutarate dehydrogenase E1 component: BJ6T_04210. Then: 3-Carboxy-1-hydroxypropyl-ThPP + Enzyme N6-(lipoyl)lysine <=> [Dihydrolipoyllysine-residue succinyltransferase] S-succinyldihydrolipoyllysine + Thiamin diphosphate (R03316, EC 1.2.4.2). Catalysed by 2-oxoglutarate dehydrogenase E1 component: BJ6T_04210. Alternatively: 2-Oxoglutarate + Enzyme N6-(lipoyl)lysine <=> [Dihydrolipoyllysine-residue succinyltransferase] S-succinyldihydrolipoyllysine + CO2 (R01700, EC 1.2.4.2). Catalysed by 2-oxoglutarate dehydrogenase E1 component: BJ6T_04210.
5. [Dihydrolipoyllysine-residue succinyltransferase] S-succinyldihydrolipoyllysine => Succinyl-CoA + Enzyme N6-(dihydrolipoyl)lysine. Succinyl-CoA + Enzyme N6-(dihydrolipoyl)lysine <=> CoA + [Dihydrolipoyllysine-residue succinyltransferase] S-succinyldihydrolipoyllysine (R02570, EC 2.3.1.61). Catalysed by 2-oxoglutarate dehydrogenase E2 component (dihydrolipoamide succinyltransferase): BJ6T_04200.
6. Enzyme N6-(dihydrolipoyl)lysine <=> Enzyme N6-(lipoyl)lysine. Enzyme N6-(dihydrolipoyl)lysine + NAD+ <=> Enzyme N6-(lipoyl)lysine + NADH + H+ (R07618, EC 1.8.1.4). Catalysed by dihydrolipoyl dehydrogenase: BJ6T_04180, BJ6T_49340.
- Alternative to steps 4-5: 2-Oxoglutarate <=> Succinyl-CoA. 2 Reduced ferredoxin + Succinyl-CoA + CO2 + 2 H+ <=> 2 Oxidized ferredoxin + 2-Oxoglutarate + CoA (R01197, EC 1.2.7.11, 1.2.7.3). Catalysed by 2-oxoglutarate/2-oxoacid ferredoxin oxidoreductase subunit alpha: BJ6T_26770; 2-oxoglutarate/2-oxoacid ferredoxin oxidoreductase subunit beta: BJ6T_26760.
7. Succinyl-CoA <=> Succinate. ATP + Succinate + CoA <=> ADP + Orthophosphate + Succinyl-CoA (R00405, EC 6.2.1.5). Catalysed by succinyl-CoA synthetase alpha subunit: BJ6T_04220; succinyl-CoA synthetase beta subunit: BJ6T_04240.
8. Succinate <=> Fumarate. Quinone + Succinate <=> Hydroquinone + Fumarate (R02164, EC 1.3.5.1). Catalysed by succinate dehydrogenase flavoprotein subunit: BJ6T_04840; succinate dehydrogenase iron-sulfur subunit: BJ6T_04850; succinate dehydrogenase cytochrome b subunit: BJ6T_04820; succinate dehydrogenase membrane anchor subunit: BJ6T_04830.
9. Fumarate <=> (S)-Malate. (S)-Malate <=> Fumarate + H2O (R01082, EC 4.2.1.2). Catalysed by fumarate hydratase, class I: BJ6T_39110; fumarate hydratase, class II: BJ6T_29130, BJ6T_62940.
10. (S)-Malate <=> Oxaloacetate. (S)-Malate + NAD+ <=> Oxaloacetate + NADH + H+ (R00342, EC 1.1.1.37). Catalysed by malate dehydrogenase: BJ6T_04250. Alternatively: (S)-Malate + Quinone <=> Oxaloacetate + Hydroquinone (R00361, EC 1.1.5.4). Catalysed by malate dehydrogenase (quinone): BJ6T_62920.

Reductive pentose phosphate cycle (Calvin cycle) (module M00165, complete in this genome):
1. CO2 + D-Ribulose 1,5-bisphosphate <=> 3-Phospho-D-glycerate. D-Ribulose 1,5-bisphosphate + CO2 + H2O <=> 2 3-Phospho-D-glycerate (R00024, EC 4.1.1.39). Catalysed by ribulose-bisphosphate carboxylase large chain: BJ6T_72230; ribulose-bisphosphate carboxylase small chain: BJ6T_72220.
2. 3-Phospho-D-glycerate <=> 3-Phospho-D-glyceroyl phosphate. ATP + 3-Phospho-D-glycerate <=> ADP + 3-Phospho-D-glyceroyl phosphate (R01512, EC 2.7.2.3). Catalysed by phosphoglycerate kinase: BJ6T_83210.
3. 3-Phospho-D-glyceroyl phosphate <=> D-Glyceraldehyde 3-phosphate. D-Glyceraldehyde 3-phosphate + Orthophosphate + NAD+ <=> 3-Phospho-D-glyceroyl phosphate + NADH + H+ (R01061, EC 1.2.1.12). Catalysed by glyceraldehyde 3-phosphate dehydrogenase (phosphorylating): BJ6T_83200.
4. D-Glyceraldehyde 3-phosphate <=> Glycerone phosphate (R01015, EC 5.3.1.1). Catalysed by triosephosphate isomerase (TIM): BJ6T_49010.
5. D-Glyceraldehyde 3-phosphate + Glycerone phosphate <=> D-Fructose 1,6-bisphosphate. D-Fructose 1,6-bisphosphate <=> Glycerone phosphate + D-Glyceraldehyde 3-phosphate (R01068, EC 4.1.2.13). Catalysed by fructose 1,6-bisphosphate aldolase/phosphatase: BJ6T_69140; fructose-bisphosphate aldolase, class I: BJ6T_83240; fructose-bisphosphate aldolase, class II: BJ6T_72240, BJ6T_83230.
6. D-Fructose 1,6-bisphosphate <=> D-Fructose 6-phosphate. D-Fructose 1,6-bisphosphate + H2O <=> D-Fructose 6-phosphate + Orthophosphate (R00762, EC 3.1.3.11). Catalysed by fructose 1,6-bisphosphate aldolase/phosphatase: BJ6T_69140; fructose-1,6-bisphosphatase I: BJ6T_72270; fructose-1,6-bisphosphatase II / sedoheptulose-1,7-bisphosphatase: BJ6T_54480.
7. D-Fructose 6-phosphate + D-Glyceraldehyde 3-phosphate <=> D-Erythrose 4-phosphate + D-Xylulose 5-phosphate (R01067, EC 2.2.1.1). Catalysed by transketolase: BJ6T_72250, BJ6T_76830, BJ6T_76840, BJ6T_83190.
8. D-Erythrose 4-phosphate + Glycerone phosphate <=> Sedoheptulose 1,7-bisphosphate. Sedoheptulose 1,7-bisphosphate <=> Glycerone phosphate + D-Erythrose 4-phosphate (R01829, EC 4.1.2.13). Catalysed by fructose-bisphosphate aldolase, class I: BJ6T_83240; fructose-bisphosphate aldolase, class II: BJ6T_72240, BJ6T_83230.
9. From the product of step 7: D-Erythrose 4-phosphate + D-Fructose 6-phosphate <=> Sedoheptulose 7-phosphate + D-Glyceraldehyde 3-phosphate. Sedoheptulose 7-phosphate + D-Glyceraldehyde 3-phosphate <=> D-Erythrose 4-phosphate + D-Fructose 6-phosphate (R08575, EC 2.2.1.2). Catalysed by transaldolase / glucose-6-phosphate isomerase: BJ6T_26620.
10. From the product of step 8: Sedoheptulose 1,7-bisphosphate <=> Sedoheptulose 7-phosphate. Sedoheptulose 1,7-bisphosphate + H2O <=> Sedoheptulose 7-phosphate + Orthophosphate (R01845, EC 3.1.3.11, 3.1.3.37). Catalysed by fructose-1,6-bisphosphatase II / sedoheptulose-1,7-bisphosphatase: BJ6T_54480.
11. Sedoheptulose 7-phosphate + D-Glyceraldehyde 3-phosphate <=> D-Ribose 5-phosphate + D-Xylulose 5-phosphate (R01641, EC 2.2.1.1). Catalysed by transketolase: BJ6T_72250, BJ6T_76830, BJ6T_76840, BJ6T_83190.
12. D-Ribose 5-phosphate <=> D-Ribulose 5-phosphate (R01056, EC 5.3.1.6). Catalysed by ribose 5-phosphate isomerase A: BJ6T_61270; ribose 5-phosphate isomerase B: BJ6T_57560.
13. From the product of step 11: D-Xylulose 5-phosphate <=> D-Ribulose 5-phosphate. D-Ribulose 5-phosphate <=> D-Xylulose 5-phosphate (R01529, EC 5.1.3.1). Catalysed by ribulose-phosphate 3-epimerase: BJ6T_40520, BJ6T_72200.
14. D-Ribulose 5-phosphate <=> D-Ribulose 1,5-bisphosphate. ATP + D-Ribulose 5-phosphate <=> ADP + D-Ribulose 1,5-bisphosphate (R01523, EC 2.7.1.19). Catalysed by phosphoribulokinase: BJ6T_72260.

De novo purine biosynthesis, PRPP + glutamine => IMP (module M00048, complete in this genome):
1. 5-Phospho-alpha-D-ribose 1-diphosphate + L-Glutamine <=> 5-Phosphoribosylamine. 5-Phosphoribosylamine + Diphosphate + L-Glutamate <=> L-Glutamine + 5-Phospho-alpha-D-ribose 1-diphosphate + H2O (R01072, EC 2.4.2.14). Catalysed by amidophosphoribosyltransferase: BJ6T_57620.
2. 5-Phosphoribosylamine <=> 5'-Phosphoribosylglycinamide. ATP + 5-Phosphoribosylamine + Glycine <=> ADP + Orthophosphate + 5'-Phosphoribosylglycinamide (R04144, EC 6.3.4.13). Catalysed by phosphoribosylamine---glycine ligase: BJ6T_17910.
3. 5'-Phosphoribosylglycinamide <=> 5'-Phosphoribosyl-N-formylglycinamide. 10-Formyltetrahydrofolate + 5'-Phosphoribosylglycinamide <=> Tetrahydrofolate + 5'-Phosphoribosyl-N-formylglycinamide (R04325, EC 2.1.2.2). Catalysed by phosphoribosylglycinamide formyltransferase 1: BJ6T_56870.
4. 5'-Phosphoribosyl-N-formylglycinamide <=> 2-(Formamido)-N1-(5'-phosphoribosyl)acetamidine. ATP + 5'-Phosphoribosyl-N-formylglycinamide + L-Glutamine + H2O <=> ADP + Orthophosphate + 2-(Formamido)-N1-(5'-phosphoribosyl)acetamidine + L-Glutamate (R04463, EC 6.3.5.3). Catalysed by phosphoribosylformylglycinamidine synthase subunit PurS: BJ6T_40000; phosphoribosylformylglycinamidine synthase subunit PurQ / glutaminase: BJ6T_40020; phosphoribosylformylglycinamidine synthase subunit PurL: BJ6T_40080.
5. 2-(Formamido)-N1-(5'-phosphoribosyl)acetamidine <=> Aminoimidazole ribotide. ATP + 2-(Formamido)-N1-(5'-phosphoribosyl)acetamidine <=> ADP + Orthophosphate + Aminoimidazole ribotide (R04208, EC 6.3.3.1). Catalysed by phosphoribosylformylglycinamidine cyclo-ligase: BJ6T_56880.
6. Aminoimidazole ribotide <=> 5-Carboxyamino-1-(5-phospho-D-ribosyl)imidazole. ATP + Aminoimidazole ribotide + HCO3- <=> ADP + Orthophosphate + 5-Carboxyamino-1-(5-phospho-D-ribosyl)imidazole (R07404, EC 6.3.4.18). Catalysed by 5-(carboxyamino)imidazole ribonucleotide synthase: BJ6T_23020.
7. 5-Carboxyamino-1-(5-phospho-D-ribosyl)imidazole <=> 1-(5-Phospho-D-ribosyl)-5-amino-4-imidazolecarboxylate (R07405, EC 5.4.99.18). Catalysed by 5-(carboxyamino)imidazole ribonucleotide mutase: BJ6T_23030.
8. 1-(5-Phospho-D-ribosyl)-5-amino-4-imidazolecarboxylate <=> 1-(5'-Phosphoribosyl)-5-amino-4-(N-succinocarboxamide)-imidazole. ATP + 1-(5-Phospho-D-ribosyl)-5-amino-4-imidazolecarboxylate + L-Aspartate <=> ADP + Orthophosphate + 1-(5'-Phosphoribosyl)-5-amino-4-(N-succinocarboxamide)-imidazole (R04591, EC 6.3.2.6). Catalysed by phosphoribosylaminoimidazole-succinocarboxamide synthase: BJ6T_08170, BJ6T_39990.
9. 1-(5'-Phosphoribosyl)-5-amino-4-(N-succinocarboxamide)-imidazole <=> 1-(5'-Phosphoribosyl)-5-amino-4-imidazolecarboxamide. 1-(5'-Phosphoribosyl)-5-amino-4-(N-succinocarboxamide)-imidazole <=> Fumarate + 1-(5'-Phosphoribosyl)-5-amino-4-imidazolecarboxamide (R04559, EC 4.3.2.2). Catalysed by adenylosuccinate lyase: BJ6T_40390.
10. 1-(5'-Phosphoribosyl)-5-amino-4-imidazolecarboxamide <=> 1-(5'-Phosphoribosyl)-5-formamido-4-imidazolecarboxamide. 10-Formyltetrahydrofolate + 1-(5'-Phosphoribosyl)-5-amino-4-imidazolecarboxamide <=> Tetrahydrofolate + 1-(5'-Phosphoribosyl)-5-formamido-4-imidazolecarboxamide (R04560, EC 2.1.2.3). Catalysed by phosphoribosylaminoimidazolecarboxamide formyltransferase / IMP cyclohydrolase: BJ6T_05500.
11. 1-(5'-Phosphoribosyl)-5-formamido-4-imidazolecarboxamide <=> IMP. IMP + H2O <=> 1-(5'-Phosphoribosyl)-5-formamido-4-imidazolecarboxamide (R01127, EC 3.5.4.10). Catalysed by phosphoribosylaminoimidazolecarboxamide formyltransferase / IMP cyclohydrolase: BJ6T_05500.

Cobalamin biosynthesis, aerobic, uroporphyrinogen III => precorrin 2 => cobyrinate a,c-diamide (module M00925, complete in this genome):
1. Uroporphyrinogen III <=> Precorrin 2. 2 S-Adenosyl-L-methionine + Uroporphyrinogen III <=> 2 S-Adenosyl-L-homocysteine + Precorrin 2 (R03194, EC 2.1.1.107). Catalysed by uroporphyrin-III C-methyltransferase / precorrin-2 dehydrogenase / sirohydrochlorin ferrochelatase: BJ6T_83680; uroporphyrin-III C-methyltransferase: BJ6T_64770.
2. Precorrin 2 <=> Precorrin 3A. S-Adenosyl-L-methionine + Precorrin 2 <=> S-Adenosyl-L-homocysteine + Precorrin 3A + H+ (R03948, EC 2.1.1.130). Catalysed by precorrin-2/cobalt-factor-2 C20-methyltransferase: BJ6T_64840.
3. Precorrin 3A <=> Precorrin 3B. Precorrin 3A + Oxygen + NADH + H+ <=> Precorrin 3B + NAD+ + H2O (R05217, EC 1.14.13.83). Catalysed by precorrin-3B synthase: BJ6T_64860.
4. Precorrin 3B <=> Precorrin 4. S-Adenosyl-L-methionine + Precorrin 3B <=> S-Adenosyl-L-homocysteine + Precorrin 4 (R05180, EC 2.1.1.131). Catalysed by precorrin-3B C17-methyltransferase / cobalt-factor III methyltransferase: BJ6T_64830.
5. Precorrin 4 <=> Precorrin 5. S-Adenosyl-L-methionine + Precorrin 4 <=> S-Adenosyl-L-homocysteine + Precorrin 5 (R05181, EC 2.1.1.133). Catalysed by precorrin-4/cobalt-precorrin-4 C11-methyltransferase: BJ6T_64790.
6. Precorrin 5 <=> Precorrin 6X. Precorrin 6X + Acetate + S-Adenosyl-L-homocysteine <=> Precorrin 5 + S-Adenosyl-L-methionine + H2O (R05219, EC 2.1.1.152). Catalysed by precorrin-6A synthase: BJ6T_64750.
7. Precorrin 6X <=> Precorrin 6Y. Precorrin 6Y + NADP+ <=> Precorrin 6X + NADPH + H+ (R05150, EC 1.3.1.54). Catalysed by precorrin-6A/cobalt-precorrin-6A reductase: BJ6T_64820.
8. Precorrin 6Y <=> Precorrin 8X. 2 S-Adenosyl-L-methionine + Precorrin 6Y <=> 2 S-Adenosyl-L-homocysteine + Precorrin 8X + CO2 (R05149, EC 2.1.1.132). Catalysed by precorrin-6B C5,15-methyltransferase / cobalt-precorrin-6B C5,C15-methyltransferase: BJ6T_64810.
9. Precorrin 8X <=> Hydrogenobyrinate (R05177, EC 5.4.99.61). Catalysed by precorrin-8X/cobalt-precorrin-8 methylmutase: BJ6T_64850.
10. Hydrogenobyrinate <=> Hydrogenobyrinate a,c diamide. Hydrogenobyrinate + 2 L-Glutamine + 2 ATP + 2 H2O <=> Hydrogenobyrinate a,c diamide + 2 Orthophosphate + 2 L-Glutamate + 2 ADP (R05224, EC 6.3.5.9). Catalysed by cobyrinic acid a,c-diamide synthase: BJ6T_64780.
11. Hydrogenobyrinate a,c diamide <=> Cob(II)yrinate a,c diamide. Hydrogenobyrinate a,c diamide + Cobalt ion + ATP + H2O <=> Cob(II)yrinate a,c diamide + Orthophosphate + ADP + H+ (R05227, EC 6.6.1.2). Catalysed by cobaltochelatase CobN: BJ6T_64870; cobaltochelatase CobS: BJ6T_01930; cobaltochelatase CobT: BJ6T_01910.

Glycolysis (Embden-Meyerhof pathway), glucose => pyruvate (module M00001, complete in this genome):
1. alpha-D-Glucose <=> alpha-D-Glucose 6-phosphate. ATP + alpha-D-Glucose <=> ADP + alpha-D-Glucose 6-phosphate (R01786, EC 2.7.1.2). Catalysed by glucokinase: BJ6T_51340.
2. alpha-D-Glucose 6-phosphate <=> D-Fructose 6-phosphate (R13199, EC 5.3.1.9). Catalysed by transaldolase / glucose-6-phosphate isomerase: BJ6T_26620.
3. D-Fructose 6-phosphate <=> D-Fructose 1,6-bisphosphate. ATP + D-Fructose 6-phosphate <=> ADP + D-Fructose 1,6-bisphosphate (R00756, EC 2.7.1.11). Catalysed by ATP-dependent phosphofructokinase / diphosphate-dependent phosphofructokinase: BJ6T_69150.
4. D-Fructose 1,6-bisphosphate <=> Glycerone phosphate + D-Glyceraldehyde 3-phosphate. Reaction R01068 (BJ6T_69140, BJ6T_83240, BJ6T_72240, BJ6T_83230), as in step 5 of module M00165.
5. Glycerone phosphate <=> D-Glyceraldehyde 3-phosphate. Reaction R01015 (BJ6T_49010), as in step 4 of module M00165.
6. D-Glyceraldehyde 3-phosphate <=> 3-Phospho-D-glyceroyl phosphate. Reaction R01061 (BJ6T_83200), as in step 3 of module M00165.
7. 3-Phospho-D-glyceroyl phosphate <=> 3-Phospho-D-glycerate. Reaction R01512 (BJ6T_83210), as in step 2 of module M00165.
8. 3-Phospho-D-glycerate <=> 2-Phospho-D-glycerate. 2-Phospho-D-glycerate <=> 3-Phospho-D-glycerate (R01518, EC 5.4.2.11). Catalysed by 2,3-bisphosphoglycerate-dependent phosphoglycerate mutase: BJ6T_06580.
9. 2-Phospho-D-glycerate <=> Phosphoenolpyruvate. 2-Phospho-D-glycerate <=> Phosphoenolpyruvate + H2O (R00658, EC 4.2.1.11). Catalysed by enolase 1/2/3: BJ6T_49200.
10. Phosphoenolpyruvate <=> Pyruvate. ATP + Pyruvate <=> ADP + Phosphoenolpyruvate (R00200, EC 2.7.1.40). Catalysed by pyruvate kinase: BJ6T_22800.

Cobalamin biosynthesis, cobyrinate a,c-diamide => cobalamin (module M00122, complete in this genome):
1. Cob(II)yrinate a,c diamide <=> Adenosyl cobyrinate a,c diamide. 2 ATP + 2 Cob(II)yrinate a,c diamide + [Reduced NADPH---hemoprotein reductase] <=> 2 Triphosphate + 2 Adenosyl cobyrinate a,c diamide + [Oxidized NADPH---hemoprotein reductase] (R12184, EC 2.5.1.17). Catalysed by cob(I)alamin adenosyltransferase: BJ6T_14790; cob(I)alamin adenosyltransferase: BJ6T_64900.
2. Adenosyl cobyrinate a,c diamide <=> Adenosyl cobyrinate hexaamide. Adenosyl cobyrinate a,c diamide + 4 L-Glutamine + 4 ATP + 4 H2O <=> Adenosyl cobyrinate hexaamide + 4 L-Glutamate + 4 Orthophosphate + 4 ADP (R05225, EC 6.3.5.10). Catalysed by adenosylcobyric acid synthase: BJ6T_64910.
